Cardiolipin Biosynthesis CL(18:1(11Z)/18:2(9Z,12Z)/18:2(9Z,12Z)/20:0) (SMP0081785, PW082801)

Organism: Arabidopsis thaliana
Category: Metabolite Pathway / Metabolic

Reactions:
1. NADH + Dihydroxyacetone phosphate + Hydrogen Ion => NAD + Glycerol 3-phosphate; catalyst: Glycerol-3-phosphate dehydrogenase [NAD(+)], chloroplastic (DHAPRD)
2. Glycerol 3-phosphate + cis-Vaccenoyl-CoA => Coenzyme A + LPA(18:1(11Z)/0:0); catalyst: glycerol-3-phosphate acyltransferase 1 (GPAT1)
3. Linoleoyl-CoA + LPA(18:1(11Z)/0:0) => Coenzyme A + PA(18:1(11Z)/18:2(9Z,12Z)); catalyst: 1-acyl-sn-glycerol-3-phosphate acyltransferase 3 (LPAT3)
4. Transport: PA(18:1(11Z)/18:2(9Z,12Z)) [Mitochondrial Outer Membrane] => PA(18:1(11Z)/18:2(9Z,12Z)) [Mitochondrial Inner Membrane]
5. PA(18:1(11Z)/18:2(9Z,12Z)) + Cytidine triphosphate => CDP-DG(18:1(11Z)/18:2(9Z,12Z)) + Pyrophosphate; catalyst: Phosphatidate cytidylyltransferase 1 (CDS1); EC 2.7.7.41
6. CDP-DG(18:1(11Z)/18:2(9Z,12Z)) + Glycerol 3-phosphate => Cytidine monophosphate + PGP(18:1(11Z)/18:2(9Z,12Z)); catalyst: CDP-diacylglycerol--glycerol-3-phosphate 3-phosphatidyltransferase 1, chloroplastic (PGP1); EC 2.7.8.5
7. PGP(18:1(11Z)/18:2(9Z,12Z)) + Water => PG(18:1(11Z)/18:2(9Z,12Z)) + Phosphate; catalyst: Putative dual specificity protein phosphatase DSP8 (AT2G35680)
8. CDP-DG(18:2(9Z,12Z)/20:0) + PG(18:1(11Z)/18:2(9Z,12Z)) => Cytidine monophosphate + CL(18:1(11Z)/18:2(9Z,12Z)/18:2(9Z,12Z)/20:0); catalyst: Cardiolipin synthase (CMP-forming), mitochondrial (CLS)

Linked pathways:
Glycolysis via Dihydroxyacetone phosphate

Proteins:
Cardiolipin synthase (CMP-forming), mitochondrial (CLS, Q93YW7); Phosphatidate cytidylyltransferase 1 (CDS1, O04928); 1-acyl-sn-glycerol-3-phosphate acyltransferase 3 (LPAT3, Q9SYC8); Putative dual specificity protein phosphatase DSP8 (AT2G35680, Q9ZQP1); glycerol-3-phosphate acyltransferase 1 (GPAT1, Q9SHJ5); CDP-diacylglycerol--glycerol-3-phosphate 3-phosphatidyltransferase 1, chloroplastic (PGP1, O80952); Glycerol-3-phosphate dehydrogenase [NAD(+)] 1, chloroplastic (DHAPRD, Q9SCX9)

Metabolites:
CDP-DG(18:1(11Z)/18:2(9Z,12Z)); CDP-DG(18:2(9Z,12Z)/20:0); CL(18:1(11Z)/18:2(9Z,12Z)/18:2(9Z,12Z)/20:0); Coenzyme A; Cytidine monophosphate; Cytidine triphosphate; Dihydroxyacetone phosphate; Glycerol 3-phosphate; Hydrogen Ion; LPA(18:1(11Z)/0:0); Linoleoyl-CoA; NAD; NADH; PA(18:1(11Z)/18:2(9Z,12Z)); PG(18:1(11Z)/18:2(9Z,12Z)); PGP(18:1(11Z)/18:2(9Z,12Z)); Phosphate; Pyrophosphate; Water; cis-Vaccenoyl-CoA

Summary:
Cardiolipin (CL) is an important component of the inner mitochondrial membrane, and it is essential for the optimal function of numerous enzymes that are involved in mitochondrial energy metabolism (Wikipedia). Cardiolipin biosynthesis occurs mainly in the mitochondria. All membrane-localized enzymes are coloured dark green in the image. First, dihydroxyacetone phosphate (or glycerone phosphate) from glycolysis is used by the chloroplastic enzyme glycerol-3-phosphate dehydrogenase [NAD(+)] to synthesize sn-glycerol 3-phosphate. Second, the mitochondrial enzyme glycerol-3-phosphate acyltransferase esterifies an acyl-group to the sn-1 position of sn-glycerol 3-phosphate to form 1-acyl-sn-glycerol 3-phosphate (lysophosphatidic acid or LPA). Third, the enzyme 1-acyl-sn-glycerol-3-phosphate acyltransferase converts LPA into phosphatidic acid (PA or 1,2-diacyl-sn-glycerol 3-phosphate) by esterifying an acyl-group to the sn-2 position of the glycerol backbone. PA is then transferred to the inner mitochondrial membrane to continue cardiolipin synthesis. Fourth, magnesium-dependent phosphatidate cytidylyltransferase catalyzes the conversion of PA into CDP-diacylglycerol. Fifth, CDP-diacylglycerol--glycerol-3-phosphate 3-phosphatidyltransferase synthesizes phosphatidylglycerophosphate (PGP). Sixth, phosphatidylglycerophosphatase and protein-tyrosine phosphatase dephosphorylates PGP to form phosphatidylglycerol (PG). Last, cardiolipin synthase catalyzes the synthesis of cardiolipin by transferring a phosphatidyl group from a second CDP-diacylglycerol to PG. It requires a divalent metal cation cofactor.

References:
PMID 22409430, PMID 22303259, PMID 9628582, PMID 27862469, PMID 14593172, PMID 12897259, PMID 11130712, PMID 14993207, PMID 9085581, PMID 12068104, PMID 10617197